AGORA2 Streptococcus agalactiae GB00922: Bile acid metabolism
Organism: Streptococcus agalactiae GB00922
3 reactions and 6 genes.

1. Glycodeoxycholate hydrolysis by bile salt hydrolase (EC 3.5.1.24) (GDCABSHe)
   Glycodeoxycholic Acid + H2O -> deoxycholic acid + Glycine + H+  (extracellular space)
   Genes: WP_001254339.1 or QOR44_RS00735 or WP_001866146.1 or SAG0359_RS115365 or QOR44_RS09060

2. rxn03289 (HC01459OR)
   3alpha,7alpha,12alpha,24-Tetrahydroxy-5beta-cholestanoyl-CoA + NAD+ <-> 3alpha,7alpha,12alpha-trihydroxy-24-oxo-5beta-cholestan-26-oyl-CoA(4-) + H+ + NADH  (cytosol)
   Genes: SAG0359_RS114250

3. Taurodeoxycholate hydrolysis by bile salt hydrolase (EC 3.5.1.24) (TDCABSHe)
   H2O + Taurodeoxycholic acid -> deoxycholic acid + Taurine  (extracellular space)
   Genes: SAG0359_RS115365 or QOR44_RS09060 or WP_001866146.1 or QOR44_RS00735 or WP_001254339.1